Organism: Acinetobacter baumannii AB307-0294
Category: Metabolite Pathway / Metabolic
Propagated by homology from SMP0001911

## Summary
Menaquinol biosynthesis starts with chorismate being metabolized into isochorismate through a isochorismate synthase. Isochorismate then interacts with 2-oxoglutare and a hydrogen ion through a 2-succinyl-5-enolpyruvyl-6-hydroxy-3-cyclohexene-1-carboxylate synthase resulting in the release of a carbon dioxide and a 2-succinyl-5-enolpyruvyl-6-hydroxy-3-cyclohexene-1-carboxylate. The latter compound then interacts with (1R,6R)-2-succinyl-6-hydroxy-2,4-cyclohexadiene-1-carboxylate synthase resulting in the release of a pyruvate and a (1R,6R)-6-hydroxy-2-succinylcyclohexa-2,4-diene-1-carboxylate. This compound is the dehydrated through a o-succinylbenzoate synthase resulting in the release of a water molecule and a 2-succinylbenzoate. This compound then interacts with a coenzyme A and an ATP through a o-succinylbenzoate CoA ligase resulting in the release of a diphosphate, a AMP and a succinylbenzoyl-CoA. The latter compound interacts with a hydrogen ion through a 1,4-dihydroxy-2-naphthoyl-CoA synthase resulting in the release of a water molecule or a 1,4-dihydroxy-2-naphthoyl-CoA. This compound then interacts with water through a 1,4-dihydroxy-2-naphthoyl-CoA thioesterase resulting in the release of a coenzyme A, a hydrogen ion and a 1,4-dihydroxy-2-naphthoate. The 1,4-dihydroxy-2-naphthoate can interact with either farnesylfarnesylgeranyl-PP or octaprenyl diphosphate and a hydrogen ion through a 1,4-dihydroxy-2-naphthoate octaprenyltransferase resulting in a release of a carbon dioxide, a pyrophosphate and a demethylmenaquinol-8. This compound then interacts with SAM through a bifunctional 2-octaprenyl-6-methoxy-1,4-benzoquinone methylase and S-adenosylmethionine:2-DMK methyltransferase resulting in a hydrogen ion, a s-adenosyl-L-homocysteine and a menaquinol.

Pathway: Menaquinol Biosythesis (SMP0461564)